A KEGG organism pathway
Organism: Arthrobacter sp. QXT-31 (Prokaryotes > Bacteria > Actinomycetota > Arthrobacter)
The steps and any description are KEGG's general ones. This genome's genes are matched to them by orthology.

[Reactions]
  L-Aspartate => 4-Phospho-L-aspartate. ATP + L-Aspartate <=> ADP + 4-Phospho-L-aspartate (R00480, EC 2.7.2.4). Catalysed by aspartate kinase: BWQ92_07505.
  Sulfate => Adenylyl sulfate. ATP + Sulfate <=> Diphosphate + Adenylyl sulfate (R00529, EC 2.7.7.4). Catalysed by sulfate adenylyltransferase subunit 1: BWQ92_15845; sulfate adenylyltransferase subunit 2: BWQ92_15840.
  Pyruvate + L-Aspartate 4-semialdehyde => (2S,4S)-4-Hydroxy-2,3,4,5-tetrahydrodipicolinate. L-Aspartate 4-semialdehyde + Pyruvate <=> (2S,4S)-4-Hydroxy-2,3,4,5-tetrahydrodipicolinate + H2O (R10147, EC 4.3.3.7). Catalysed by 4-hydroxy-tetrahydrodipicolinate synthase: BWQ92_02755, BWQ92_15015, BWQ92_06250, BWQ92_10900.
  (2S,4S)-4-Hydroxy-2,3,4,5-tetrahydrodipicolinate => 2,3,4,5-Tetrahydrodipicolinate. 2,3,4,5-Tetrahydrodipicolinate + NAD+ + H2O <=> (2S,4S)-4-Hydroxy-2,3,4,5-tetrahydrodipicolinate + NADH + H+ (R04198, EC 1.17.1.8). Catalysed by 4-hydroxy-tetrahydrodipicolinate reductase: BWQ92_02775.
  (2S,4S)-4-Hydroxy-2,3,4,5-tetrahydrodipicolinate => 2,3,4,5-Tetrahydrodipicolinate. 2,3,4,5-Tetrahydrodipicolinate + NADP+ + H2O <=> (2S,4S)-4-Hydroxy-2,3,4,5-tetrahydrodipicolinate + NADPH + H+ (R04199, EC 1.17.1.8). Catalysed by 4-hydroxy-tetrahydrodipicolinate reductase: BWQ92_02775.

[Other genes on the map]
  BWQ92_16290: aspartate-semialdehyde dehydrogenase [K00133; EC 1.2.1.11]

This pathway is Monobactam biosynthesis - Arthrobacter sp. QXT-31.
KEGG pathway arq00261
Class: Metabolism > Biosynthesis of other secondary metabolites
